ecModel (SysBioChalmers/EnzymeConstrained_humanModels): Glycerophospholipid metabolism (part 2 of 2)
Organism: Homo sapiens
337 reactions and 76 genes.

180. (No6) (HMR_0591No6)
   1.4172e-07 prot_O15120 [extracellular] + pmet_HMR_0591 [cytosol] → CoA [cytosol] + phosphatidate-LD-PS pool [cytosol]
   Genes: AGPAT2

181. (No7) (HMR_0591No7)
   1.4172e-07 prot_Q6ZNC8 [extracellular] + pmet_HMR_0591 [cytosol] → CoA [cytosol] + phosphatidate-LD-PS pool [cytosol]
   Genes: MBOAT1

182. (No8) (HMR_0591No8)
   1.4172e-07 prot_Q6UWP7 [extracellular] + pmet_HMR_0591 [cytosol] → CoA [cytosol] + phosphatidate-LD-PS pool [cytosol]
   Genes: LCLAT1

183. (No9) (HMR_0591No9)
   1.4172e-07 prot_Q99943 [extracellular] + pmet_HMR_0591 [cytosol] → CoA [cytosol] + phosphatidate-LD-PS pool [cytosol]
   Genes: AGPAT1

184. (arm) (arm_HMR_0592)
   1-acylglycerol-3P-LD-PI pool + acyl-CoA-LD-PI pool → pmet_HMR_0592  (cytosol)
   Genes: ABHD5 or AGPAT4 or MBOAT2 or AGPAT5 or AGPAT3 or AGPAT2 or MBOAT1 or LCLAT1 or AGPAT1

185. (No1) (HMR_0592No1)
   1.4172e-07 prot_Q8WTS1 [extracellular] + pmet_HMR_0592 [cytosol] → CoA [cytosol] + phosphatidate-LD-PI pool [cytosol]
   Genes: ABHD5

186. (arm) (arm_HMR_0600)
   H2O + phosphatidate-LD-PI pool → pmet_HMR_0600  (cytosol)
   Genes: PLPP1 or LPIN2 or PLPPR2 or LPIN3 or LPIN1 or PLPP2 or PLPP5 or PLPP3 or PLPP4

187. (No1) (HMR_0600No1)
   7.8468e-07 prot_O14494 [extracellular] + pmet_HMR_0600 [cytosol] → 1,2-diacylglycerol-LD-PI pool [cytosol] + Pi [cytosol]
   Genes: PLPP1

188. (No2) (HMR_0600No2)
   7.8468e-07 prot_Q92539 [extracellular] + pmet_HMR_0600 [cytosol] → 1,2-diacylglycerol-LD-PI pool [cytosol] + Pi [cytosol]
   Genes: LPIN2

189. (No3) (HMR_0600No3)
   7.8468e-07 prot_Q96GM1 [extracellular] + pmet_HMR_0600 [cytosol] → 1,2-diacylglycerol-LD-PI pool [cytosol] + Pi [cytosol]
   Genes: PLPPR2

190. (No4) (HMR_0600No4)
   7.8468e-07 prot_Q9BQK8 [extracellular] + pmet_HMR_0600 [cytosol] → 1,2-diacylglycerol-LD-PI pool [cytosol] + Pi [cytosol]
   Genes: LPIN3

191. (No5) (HMR_0600No5)
   7.8468e-07 prot_Q14693 [extracellular] + pmet_HMR_0600 [cytosol] → 1,2-diacylglycerol-LD-PI pool [cytosol] + Pi [cytosol]
   Genes: LPIN1

192. (No6) (HMR_0600No6)
   7.8468e-07 prot_O43688 [extracellular] + pmet_HMR_0600 [cytosol] → 1,2-diacylglycerol-LD-PI pool [cytosol] + Pi [cytosol]
   Genes: PLPP2

193. (No7) (HMR_0600No7)
   7.8468e-07 prot_Q8NEB5 [extracellular] + pmet_HMR_0600 [cytosol] → 1,2-diacylglycerol-LD-PI pool [cytosol] + Pi [cytosol]
   Genes: PLPP5

194. (No8) (HMR_0600No8)
   7.8468e-07 prot_O14495 [extracellular] + pmet_HMR_0600 [cytosol] → 1,2-diacylglycerol-LD-PI pool [cytosol] + Pi [cytosol]
   Genes: PLPP3

195. (No9) (HMR_0600No9)
   7.8468e-07 prot_Q5VZY2 [extracellular] + pmet_HMR_0600 [cytosol] → 1,2-diacylglycerol-LD-PI pool [cytosol] + Pi [cytosol]
   Genes: PLPP4

196. (reversible) (arm) (arm_HMR_0607_REV)
   CTP + phosphatidate-LD-PI pool → pmet_HMR_0607_REV  (cytosol)
   Genes: CDS2 or CDS1

197. (reversible) (No1) (HMR_0607_REVNo1)
   3.1141e-05 prot_O95674 [extracellular] + pmet_HMR_0607_REV [cytosol] → CDP-diacylglycerol-LD-PI pool [cytosol] + PPi [cytosol]
   Genes: CDS2

198. (arm) (arm_HMR_0607)
   CDP-diacylglycerol-LD-PI pool + PPi → pmet_HMR_0607  (cytosol)
   Genes: CDS2 or CDS1

199. (No1) (HMR_0607No1)
   3.4722e-05 prot_O95674 [extracellular] + pmet_HMR_0607 [cytosol] → CTP [cytosol] + phosphatidate-LD-PI pool [cytosol]
   Genes: CDS2

200. (No2) (HMR_0607No2)
   3.4722e-05 prot_Q92903 [extracellular] + pmet_HMR_0607 [cytosol] → CTP [cytosol] + phosphatidate-LD-PI pool [cytosol]
   Genes: CDS1

201. (No1) (HMR_0610No1)
   CDP-diacylglycerol-LD-PI pool [cytosol] + inositol [cytosol] + 2.0425e-05 prot_O14735 [extracellular] → CMP [cytosol] + H+ [cytosol] + PI pool [cytosol]
   Genes: CDIPT

202. Formation of 1-Palmitoylglycerophosphoinositol by Phospholipase A2 (arm) (arm_PAILPALM_HSPLA2)
   H2O + PI pool → pmet_PAILPALM_HSPLA2  (cytosol)
   Genes: PLA2G12A or PLA2G6 or PLA2G4B

203. Formation of 1-Palmitoylglycerophosphoinositol by Phospholipase A2 (No1) (PAILPALM_HSPLA2No1)
   1.3275e-08 prot_Q9BZM1 [extracellular] + pmet_PAILPALM_HSPLA2 [cytosol] → H+ [cytosol] + R Total 2 Position [cytosol] + 1-Palmitoylglycerophosphoinositol [cytosol]
   Genes: PLA2G12A

204. Formation of 1-Palmitoylglycerophosphoinositol by Phospholipase A2 (No2) (PAILPALM_HSPLA2No2)
   1.3275e-08 prot_O60733 [extracellular] + pmet_PAILPALM_HSPLA2 [cytosol] → H+ [cytosol] + R Total 2 Position [cytosol] + 1-Palmitoylglycerophosphoinositol [cytosol]
   Genes: PLA2G6

205. Formation of 1-Palmitoylglycerophosphoinositol by Phospholipase A2 (No3) (PAILPALM_HSPLA2No3)
   1.3275e-08 prot_P0C869 [extracellular] + pmet_PAILPALM_HSPLA2 [cytosol] → H+ [cytosol] + R Total 2 Position [cytosol] + 1-Palmitoylglycerophosphoinositol [cytosol]
   Genes: PLA2G4B

206. Formation of 1-Arachidonoylglycerophosphoinositol by Phospholipase A2 (arm) (arm_PAILAR_HSPLA2)
   H2O + PI pool → pmet_PAILAR_HSPLA2  (cytosol)
   Genes: PLA2G12A or PLA2G6 or PLA2G4B

207. Formation of 1-Arachidonoylglycerophosphoinositol by Phospholipase A2 (No1) (PAILAR_HSPLA2No1)
   1.3275e-08 prot_Q9BZM1 [extracellular] + pmet_PAILAR_HSPLA2 [cytosol] → H+ [cytosol] + R Total 2 Position [cytosol] + 1-Arachidonoylglycerophosphoinositol [cytosol]
   Genes: PLA2G12A

208. Formation of 1-Arachidonoylglycerophosphoinositol by Phospholipase A2 (No2) (PAILAR_HSPLA2No2)
   1.3275e-08 prot_O60733 [extracellular] + pmet_PAILAR_HSPLA2 [cytosol] → H+ [cytosol] + R Total 2 Position [cytosol] + 1-Arachidonoylglycerophosphoinositol [cytosol]
   Genes: PLA2G6

209. Formation of 1-Arachidonoylglycerophosphoinositol by Phospholipase A2 (No3) (PAILAR_HSPLA2No3)
   1.3275e-08 prot_P0C869 [extracellular] + pmet_PAILAR_HSPLA2 [cytosol] → H+ [cytosol] + R Total 2 Position [cytosol] + 1-Arachidonoylglycerophosphoinositol [cytosol]
   Genes: PLA2G4B

210. (reversible) (No2) (HMR_0607_REVNo2)
   3.1141e-05 prot_Q92903 [extracellular] + pmet_HMR_0607_REV [cytosol] → CDP-diacylglycerol-LD-PI pool [cytosol] + PPi [cytosol]
   Genes: CDS1

211. (No2) (HMR_0592No2)
   1.4172e-07 prot_Q9NRZ5 [extracellular] + pmet_HMR_0592 [cytosol] → CoA [cytosol] + phosphatidate-LD-PI pool [cytosol]
   Genes: AGPAT4

212. (No3) (HMR_0592No3)
   1.4172e-07 prot_Q6ZWT7 [extracellular] + pmet_HMR_0592 [cytosol] → CoA [cytosol] + phosphatidate-LD-PI pool [cytosol]
   Genes: MBOAT2

213. (No4) (HMR_0592No4)
   1.4172e-07 prot_Q9NUQ2 [extracellular] + pmet_HMR_0592 [cytosol] → CoA [cytosol] + phosphatidate-LD-PI pool [cytosol]
   Genes: AGPAT5

214. (No5) (HMR_0592No5)
   1.4172e-07 prot_Q9NRZ7 [extracellular] + pmet_HMR_0592 [cytosol] → CoA [cytosol] + phosphatidate-LD-PI pool [cytosol]
   Genes: AGPAT3

215. (No6) (HMR_0592No6)
   1.4172e-07 prot_O15120 [extracellular] + pmet_HMR_0592 [cytosol] → CoA [cytosol] + phosphatidate-LD-PI pool [cytosol]
   Genes: AGPAT2

216. (No7) (HMR_0592No7)
   1.4172e-07 prot_Q6ZNC8 [extracellular] + pmet_HMR_0592 [cytosol] → CoA [cytosol] + phosphatidate-LD-PI pool [cytosol]
   Genes: MBOAT1

217. (No8) (HMR_0592No8)
   1.4172e-07 prot_Q6UWP7 [extracellular] + pmet_HMR_0592 [cytosol] → CoA [cytosol] + phosphatidate-LD-PI pool [cytosol]
   Genes: LCLAT1

218. (No9) (HMR_0592No9)
   1.4172e-07 prot_Q99943 [extracellular] + pmet_HMR_0592 [cytosol] → CoA [cytosol] + phosphatidate-LD-PI pool [cytosol]
   Genes: AGPAT1

219. (arm) (arm_HMR_0593)
   1-acylglycerol-3P-LD-SM pool + acyl-CoA-LD-SM pool → pmet_HMR_0593  (cytosol)
   Genes: ABHD5 or AGPAT4 or MBOAT2 or AGPAT5 or AGPAT3 or AGPAT2 or MBOAT1 or LCLAT1 or AGPAT1

220. (No1) (HMR_0593No1)
   1.4172e-07 prot_Q8WTS1 [extracellular] + pmet_HMR_0593 [cytosol] → CoA [cytosol] + phosphatidate-LD-SM pool [cytosol]
   Genes: ABHD5

221. (arm) (arm_HMR_0601)
   H2O + phosphatidate-LD-SM pool → pmet_HMR_0601  (cytosol)
   Genes: PLPP1 or LPIN2 or PLPPR2 or LPIN3 or LPIN1 or PLPP2 or PLPP5 or PLPP3 or PLPP4

222. (No1) (HMR_0601No1)
   7.8468e-07 prot_O14494 [extracellular] + pmet_HMR_0601 [cytosol] → 1,2-diacylglycerol-LD-SM pool [cytosol] + Pi [cytosol]
   Genes: PLPP1

223. (No2) (HMR_0601No2)
   7.8468e-07 prot_Q92539 [extracellular] + pmet_HMR_0601 [cytosol] → 1,2-diacylglycerol-LD-SM pool [cytosol] + Pi [cytosol]
   Genes: LPIN2

224. (No3) (HMR_0601No3)
   7.8468e-07 prot_Q96GM1 [extracellular] + pmet_HMR_0601 [cytosol] → 1,2-diacylglycerol-LD-SM pool [cytosol] + Pi [cytosol]
   Genes: PLPPR2

225. (No4) (HMR_0601No4)
   7.8468e-07 prot_Q9BQK8 [extracellular] + pmet_HMR_0601 [cytosol] → 1,2-diacylglycerol-LD-SM pool [cytosol] + Pi [cytosol]
   Genes: LPIN3

226. (No5) (HMR_0601No5)
   7.8468e-07 prot_Q14693 [extracellular] + pmet_HMR_0601 [cytosol] → 1,2-diacylglycerol-LD-SM pool [cytosol] + Pi [cytosol]
   Genes: LPIN1

227. (No6) (HMR_0601No6)
   7.8468e-07 prot_O43688 [extracellular] + pmet_HMR_0601 [cytosol] → 1,2-diacylglycerol-LD-SM pool [cytosol] + Pi [cytosol]
   Genes: PLPP2

228. (No7) (HMR_0601No7)
   7.8468e-07 prot_Q8NEB5 [extracellular] + pmet_HMR_0601 [cytosol] → 1,2-diacylglycerol-LD-SM pool [cytosol] + Pi [cytosol]
   Genes: PLPP5

229. (No8) (HMR_0601No8)
   7.8468e-07 prot_O14495 [extracellular] + pmet_HMR_0601 [cytosol] → 1,2-diacylglycerol-LD-SM pool [cytosol] + Pi [cytosol]
   Genes: PLPP3

230. (No9) (HMR_0601No9)
   7.8468e-07 prot_Q5VZY2 [extracellular] + pmet_HMR_0601 [cytosol] → 1,2-diacylglycerol-LD-SM pool [cytosol] + Pi [cytosol]
   Genes: PLPP4

231. (No2) (HMR_0593No2)
   1.4172e-07 prot_Q9NRZ5 [extracellular] + pmet_HMR_0593 [cytosol] → CoA [cytosol] + phosphatidate-LD-SM pool [cytosol]
   Genes: AGPAT4

232. (No3) (HMR_0593No3)
   1.4172e-07 prot_Q6ZWT7 [extracellular] + pmet_HMR_0593 [cytosol] → CoA [cytosol] + phosphatidate-LD-SM pool [cytosol]
   Genes: MBOAT2

233. (No4) (HMR_0593No4)
   1.4172e-07 prot_Q9NUQ2 [extracellular] + pmet_HMR_0593 [cytosol] → CoA [cytosol] + phosphatidate-LD-SM pool [cytosol]
   Genes: AGPAT5

234. (No5) (HMR_0593No5)
   1.4172e-07 prot_Q9NRZ7 [extracellular] + pmet_HMR_0593 [cytosol] → CoA [cytosol] + phosphatidate-LD-SM pool [cytosol]
   Genes: AGPAT3

235. (No6) (HMR_0593No6)
   1.4172e-07 prot_O15120 [extracellular] + pmet_HMR_0593 [cytosol] → CoA [cytosol] + phosphatidate-LD-SM pool [cytosol]
   Genes: AGPAT2

236. (No7) (HMR_0593No7)
   1.4172e-07 prot_Q6ZNC8 [extracellular] + pmet_HMR_0593 [cytosol] → CoA [cytosol] + phosphatidate-LD-SM pool [cytosol]
   Genes: MBOAT1

237. (No8) (HMR_0593No8)
   1.4172e-07 prot_Q6UWP7 [extracellular] + pmet_HMR_0593 [cytosol] → CoA [cytosol] + phosphatidate-LD-SM pool [cytosol]
   Genes: LCLAT1

238. (No9) (HMR_0593No9)
   1.4172e-07 prot_Q99943 [extracellular] + pmet_HMR_0593 [cytosol] → CoA [cytosol] + phosphatidate-LD-SM pool [cytosol]
   Genes: AGPAT1

239. (arm) (arm_HMR_0594)
   1-acylglycerol-3P-bile-PC pool + acyl-CoA-bile-PC pool → pmet_HMR_0594  (cytosol)
   Genes: ABHD5 or AGPAT4 or MBOAT2 or AGPAT5 or AGPAT3 or AGPAT2 or MBOAT1 or LCLAT1 or AGPAT1

240. (No1) (HMR_0594No1)
   1.4172e-07 prot_Q8WTS1 [extracellular] + pmet_HMR_0594 [cytosol] → CoA [cytosol] + phosphatidate-bile-PC pool [cytosol]
   Genes: ABHD5

241. (arm) (arm_HMR_0602)
   H2O + phosphatidate-bile-PC pool → pmet_HMR_0602  (cytosol)
   Genes: PLPP1 or LPIN2 or PLPPR2 or LPIN3 or LPIN1 or PLPP2 or PLPP5 or PLPP3 or PLPP4

242. (No1) (HMR_0602No1)
   7.8468e-07 prot_O14494 [extracellular] + pmet_HMR_0602 [cytosol] → 1,2-diacylglycerol-bile-PC pool [cytosol] + Pi [cytosol]
   Genes: PLPP1

243. (No2) (HMR_0602No2)
   7.8468e-07 prot_Q92539 [extracellular] + pmet_HMR_0602 [cytosol] → 1,2-diacylglycerol-bile-PC pool [cytosol] + Pi [cytosol]
   Genes: LPIN2

244. (No3) (HMR_0602No3)
   7.8468e-07 prot_Q96GM1 [extracellular] + pmet_HMR_0602 [cytosol] → 1,2-diacylglycerol-bile-PC pool [cytosol] + Pi [cytosol]
   Genes: PLPPR2

245. (No4) (HMR_0602No4)
   7.8468e-07 prot_Q9BQK8 [extracellular] + pmet_HMR_0602 [cytosol] → 1,2-diacylglycerol-bile-PC pool [cytosol] + Pi [cytosol]
   Genes: LPIN3

246. (No5) (HMR_0602No5)
   7.8468e-07 prot_Q14693 [extracellular] + pmet_HMR_0602 [cytosol] → 1,2-diacylglycerol-bile-PC pool [cytosol] + Pi [cytosol]
   Genes: LPIN1

247. (No6) (HMR_0602No6)
   7.8468e-07 prot_O43688 [extracellular] + pmet_HMR_0602 [cytosol] → 1,2-diacylglycerol-bile-PC pool [cytosol] + Pi [cytosol]
   Genes: PLPP2

248. (No7) (HMR_0602No7)
   7.8468e-07 prot_Q8NEB5 [extracellular] + pmet_HMR_0602 [cytosol] → 1,2-diacylglycerol-bile-PC pool [cytosol] + Pi [cytosol]
   Genes: PLPP5

249. (No8) (HMR_0602No8)
   7.8468e-07 prot_O14495 [extracellular] + pmet_HMR_0602 [cytosol] → 1,2-diacylglycerol-bile-PC pool [cytosol] + Pi [cytosol]
   Genes: PLPP3

250. (No9) (HMR_0602No9)
   7.8468e-07 prot_Q5VZY2 [extracellular] + pmet_HMR_0602 [cytosol] → 1,2-diacylglycerol-bile-PC pool [cytosol] + Pi [cytosol]
   Genes: PLPP4

251. (No2) (HMR_0594No2)
   1.4172e-07 prot_Q9NRZ5 [extracellular] + pmet_HMR_0594 [cytosol] → CoA [cytosol] + phosphatidate-bile-PC pool [cytosol]
   Genes: AGPAT4

252. (No3) (HMR_0594No3)
   1.4172e-07 prot_Q6ZWT7 [extracellular] + pmet_HMR_0594 [cytosol] → CoA [cytosol] + phosphatidate-bile-PC pool [cytosol]
   Genes: MBOAT2

253. (No4) (HMR_0594No4)
   1.4172e-07 prot_Q9NUQ2 [extracellular] + pmet_HMR_0594 [cytosol] → CoA [cytosol] + phosphatidate-bile-PC pool [cytosol]
   Genes: AGPAT5

254. (No5) (HMR_0594No5)
   1.4172e-07 prot_Q9NRZ7 [extracellular] + pmet_HMR_0594 [cytosol] → CoA [cytosol] + phosphatidate-bile-PC pool [cytosol]
   Genes: AGPAT3

255. (No6) (HMR_0594No6)
   1.4172e-07 prot_O15120 [extracellular] + pmet_HMR_0594 [cytosol] → CoA [cytosol] + phosphatidate-bile-PC pool [cytosol]
   Genes: AGPAT2

256. (No7) (HMR_0594No7)
   1.4172e-07 prot_Q6ZNC8 [extracellular] + pmet_HMR_0594 [cytosol] → CoA [cytosol] + phosphatidate-bile-PC pool [cytosol]
   Genes: MBOAT1

257. (No8) (HMR_0594No8)
   1.4172e-07 prot_Q6UWP7 [extracellular] + pmet_HMR_0594 [cytosol] → CoA [cytosol] + phosphatidate-bile-PC pool [cytosol]
   Genes: LCLAT1

258. (No9) (HMR_0594No9)
   1.4172e-07 prot_Q99943 [extracellular] + pmet_HMR_0594 [cytosol] → CoA [cytosol] + phosphatidate-bile-PC pool [cytosol]
   Genes: AGPAT1

259. (No1) (HMR_0613No1)
   CDP-diacylglycerol-LD-PI pool [endoplasmic reticulum] + inositol [endoplasmic reticulum] + 2.0425e-05 prot_O14735 [extracellular] → CMP [endoplasmic reticulum] + H+ [endoplasmic reticulum] + PI pool [endoplasmic reticulum]
   Genes: CDIPT

260. (No1) (HMR_7594No1)
   acylglycerone-phosphate [peroxisome] + hexadecanol [peroxisome] + 2.8935e-08 prot_O00116 [extracellular] → alkyl-glycerone-3-phosphate [peroxisome] + palmitate [peroxisome]
   Genes: AGPS

261. (No1) (HMR_7755No1)
   ATP + glycerone + 6.0518e-05 prot_Q3LXA3 → ADP + DHAP + H+  (extracellular)
   Genes: TKFC

262. (arm) (arm_HMR_8523)
   H2O + PC-LD pool → pmet_HMR_8523  (Golgi apparatus)
   Genes: PLD1 or PLD3 or PLD2

263. (No1) (HMR_8523No1)
   0.00029869 prot_Q13393 [extracellular] + pmet_HMR_8523 [Golgi apparatus] → choline [Golgi apparatus] + phosphatidate-LD-PC pool [Golgi apparatus]
   Genes: PLD1

264. (No2) (HMR_8523No2)
   0.00029869 prot_Q8IV08 [extracellular] + pmet_HMR_8523 [Golgi apparatus] → choline [Golgi apparatus] + phosphatidate-LD-PC pool [Golgi apparatus]
   Genes: PLD3

265. (No3) (HMR_8523No3)
   0.00029869 prot_O14939 [extracellular] + pmet_HMR_8523 [Golgi apparatus] → choline [Golgi apparatus] + phosphatidate-LD-PC pool [Golgi apparatus]
   Genes: PLD2

266. Phosphatidylethanolamine N-Methyltransferase (No1) (PETOHMr_hsNo1)
   PE-LD pool [endoplasmic reticulum] + 3 SAM [endoplasmic reticulum] + 9.7012e-06 prot_Q9UBM1 [extracellular] → 3 H+ [endoplasmic reticulum] + PC-LD pool [endoplasmic reticulum] + 3 SAH [endoplasmic reticulum]
   Genes: PEMT

267. (arm) (arm_HMR_8525)
   H2O + PC-LD pool → pmet_HMR_8525  (endoplasmic reticulum)
   Genes: PLD1 or PLD3 or PLD2

268. (No1) (HMR_8525No1)
   0.00029869 prot_Q13393 [extracellular] + pmet_HMR_8525 [endoplasmic reticulum] → choline [endoplasmic reticulum] + phosphatidate-LD-PC pool [endoplasmic reticulum]
   Genes: PLD1

269. (No2) (HMR_8525No2)
   0.00029869 prot_Q8IV08 [extracellular] + pmet_HMR_8525 [endoplasmic reticulum] → choline [endoplasmic reticulum] + phosphatidate-LD-PC pool [endoplasmic reticulum]
   Genes: PLD3

270. (No3) (HMR_8525No3)
   0.00029869 prot_O14939 [extracellular] + pmet_HMR_8525 [endoplasmic reticulum] → choline [endoplasmic reticulum] + phosphatidate-LD-PC pool [endoplasmic reticulum]
   Genes: PLD2

271. Phosphatidylserine Decarboxylase (No1) (PSDm_hsNo1)
   H+ [mitochondria] + PS-LD pool [mitochondria] + 0.0052083 prot_Q9UG56 [extracellular] → CO2 [mitochondria] + PE-LD pool [mitochondria]
   Genes: PISD

272. Phosphatidylethanolamine N-Methyltransferase (No1) (PETOHMm_hsNo1)
   PE-LD pool [mitochondria] + 3 SAM [mitochondria] + 9.7012e-06 prot_Q9UBM1 [extracellular] → 3 H+ [mitochondria] + 3 SAH [mitochondria] + PC-LD pool [mitochondria]
   Genes: PEMT

273. Choline Phosphatase (No1) (PCHOLPm_hsNo1)
   H2O [mitochondria] + PC-LD pool [mitochondria] + 0.00029869 prot_Q13393 [extracellular] → choline [mitochondria] + H+ [mitochondria] + phosphatidate-LD-TAG pool [mitochondria]
   Genes: PLD1

274. Alcohol Dehydrogenase (NADP+) (No1) (RE2977CNo1)
   alkyl-glycerone-3-phosphate [cytosol] + H+ [cytosol] + NADPH [cytosol] + 4.2735e-05 prot_P14550 [extracellular] → NADP+ [cytosol] + 1-Alkyl-Sn-Glycerol 3-Phosphate [cytosol]
   Genes: AKR1A1

275. Formation of O-Arachidonoyl Ethanolamine (arm) (arm_ARACHETH)
   H2O + 1-Arachidonoyl-Sn-Glycero-3-Phosphoethanolamine → pmet_ARACHETH  (extracellular)
   Genes: PLD1 or PLD2

276. Formation of O-Arachidonoyl Ethanolamine (No1) (ARACHETHNo1)
   0.00029869 prot_Q13393 + pmet_ARACHETH → H+ + phosphatidate-LD-TAG pool + O-Arachidonoyl Ethanolamine  (extracellular)
   Genes: PLD1

277. Formation of O-Arachidonoyl Ethanolamine (No2) (ARACHETHNo2)
   0.00029869 prot_O14939 + pmet_ARACHETH → H+ + phosphatidate-LD-TAG pool + O-Arachidonoyl Ethanolamine  (extracellular)
   Genes: PLD2

278. Formation of C12:0-Ethanolamide (arm) (arm_DIDECAETH)
   H2O + 1-Didecanoylglycerophosphoethanolamine (C12:0 Pe) → pmet_DIDECAETH  (extracellular)
   Genes: PLD1 or PLD2

279. Formation of C12:0-Ethanolamide (No1) (DIDECAETHNo1)
   0.00029869 prot_Q13393 + pmet_DIDECAETH → phosphatidate-LD-TAG pool + C12:0-Ethanolamide, Didecanoyl Ethanolamide  (extracellular)
   Genes: PLD1

280. Formation of C12:0-Ethanolamide (No2) (DIDECAETHNo2)
   0.00029869 prot_O14939 + pmet_DIDECAETH → phosphatidate-LD-TAG pool + C12:0-Ethanolamide, Didecanoyl Ethanolamide  (extracellular)
   Genes: PLD2

281. Formation of Dihomo-Gamma-Linolenoyl Ethanolamide (arm) (arm_DIHOLINETH)
   H2O + 1-Dihomo-Linolenoylglycerophosphoethanolamine (20:3, Delta 8, 11, 14) → pmet_DIHOLINETH  (extracellular)
   Genes: PLD1 or PLD2

282. Formation of Dihomo-Gamma-Linolenoyl Ethanolamide (No1) (DIHOLINETHNo1)
   0.00029869 prot_Q13393 + pmet_DIHOLINETH → phosphatidate-LD-TAG pool + Dihomo-Gamma-Linolenoyl Ethanolamide  (extracellular)
   Genes: PLD1

283. Formation of Dihomo-Gamma-Linolenoyl Ethanolamide (No2) (DIHOLINETHNo2)
   0.00029869 prot_O14939 + pmet_DIHOLINETH → phosphatidate-LD-TAG pool + Dihomo-Gamma-Linolenoyl Ethanolamide  (extracellular)
   Genes: PLD2

284. Formation of Docosahexaenoyl Ethanolamide (arm) (arm_DOCOHEXETHc)
   H2O + 1-Docosahexenoylglyceroethanolamine (Delta 4, 7, 10, 13, 16, 19), Lpe (22:6) → pmet_DOCOHEXETHc  (extracellular)
   Genes: PLD1 or PLD2

285. Formation of Docosahexaenoyl Ethanolamide (No1) (DOCOHEXETHcNo1)
   0.00029869 prot_Q13393 + pmet_DOCOHEXETHc → phosphatidate-LD-TAG pool + Docosahexaenoyl Ethanolamide  (extracellular)
   Genes: PLD1

286. Formation of Docosahexaenoyl Ethanolamide (No2) (DOCOHEXETHcNo2)
   0.00029869 prot_O14939 + pmet_DOCOHEXETHc → phosphatidate-LD-TAG pool + Docosahexaenoyl Ethanolamide  (extracellular)
   Genes: PLD2

287. Formation of Docosatetraenoyl Ethanolamide (22:4, Delta 7, 10, 13, 16) (arm) (arm_DOCTETETH)
   H2O + 1-Docosatetraenoyglycerophosphoethanolamine (22:4, Delta 7, 10, 13, 16) → pmet_DOCTETETH  (extracellular)
   Genes: PLD1 or PLD2

288. Formation of Docosatetraenoyl Ethanolamide (22:4, Delta 7, 10, 13, 16) (No1) (DOCTETETHNo1)
   0.00029869 prot_Q13393 + pmet_DOCTETETH → phosphatidate-LD-TAG pool + Docosatetraenoyl Ethanolamide (22:4, Delta 7, 10, 13, 16)  (extracellular)
   Genes: PLD1

289. Formation of Docosatetraenoyl Ethanolamide (22:4, Delta 7, 10, 13, 16) (No2) (DOCTETETHNo2)
   0.00029869 prot_O14939 + pmet_DOCTETETH → phosphatidate-LD-TAG pool + Docosatetraenoyl Ethanolamide (22:4, Delta 7, 10, 13, 16)  (extracellular)
   Genes: PLD2

290. Formation of Heptadecanoyl Thanolamide (C17:0) (arm) (arm_HEPDECETH)
   H2O + 1-Pentadecanoylglycerophosphoethanolamine (C15:0 Pe) → pmet_HEPDECETH  (extracellular)
   Genes: PLD1 or PLD2

291. Formation of Heptadecanoyl Thanolamide (C17:0) (No1) (HEPDECETHNo1)
   0.00029869 prot_Q13393 + pmet_HEPDECETH → phosphatidate-LD-TAG pool + Heptadecanoyl Thanolamide (C17:0)  (extracellular)
   Genes: PLD1

292. Formation of Heptadecanoyl Thanolamide (C17:0) (No2) (HEPDECETHNo2)
   0.00029869 prot_O14939 + pmet_HEPDECETH → phosphatidate-LD-TAG pool + Heptadecanoyl Thanolamide (C17:0)  (extracellular)
   Genes: PLD2

293. Formation of C16:1-Ethanolamide (arm) (arm_HEXDECEETH)
   H2O + 1-Hexadecenoylglycerophosphoethanolamine (C16:1 Pe, Delta 9) → pmet_HEXDECEETH  (extracellular)
   Genes: PLD1 or PLD2

294. Formation of C16:1-Ethanolamide (No1) (HEXDECEETHNo1)
   0.00029869 prot_Q13393 + pmet_HEXDECEETH → phosphatidate-LD-TAG pool + Hexadecenoyl Ethanolamide, C16:1-Ethanolamide (Delta 9)  (extracellular)
   Genes: PLD1

295. Formation of C16:1-Ethanolamide (No2) (HEXDECEETHNo2)
   0.00029869 prot_O14939 + pmet_HEXDECEETH → phosphatidate-LD-TAG pool + Hexadecenoyl Ethanolamide, C16:1-Ethanolamide (Delta 9)  (extracellular)
   Genes: PLD2

296. Formation of Oleoyl Ethanolamide (arm) (arm_OLEETH)
   H2O + 1-Oleoylglycerophosphoethanolamine (Delta 9) → pmet_OLEETH  (extracellular)
   Genes: PLD1 or PLD2

297. Formation of Oleoyl Ethanolamide (No1) (OLEETHNo1)
   0.00029869 prot_Q13393 + pmet_OLEETH → phosphatidate-LD-TAG pool + Oleoyl Ethanolamide  (extracellular)
   Genes: PLD1

298. Formation of Oleoyl Ethanolamide (No2) (OLEETHNo2)
   0.00029869 prot_O14939 + pmet_OLEETH → phosphatidate-LD-TAG pool + Oleoyl Ethanolamide  (extracellular)
   Genes: PLD2

299. Formation of Linoleoyl Ethanolamide (arm) (arm_PELINETH)
   H2O + 1-Linoleoylglycerophosphoethanolamine (Delta 9,12) → pmet_PELINETH  (extracellular)
   Genes: PLD1 or PLD2

300. Formation of Linoleoyl Ethanolamide (No1) (PELINETHNo1)
   0.00029869 prot_Q13393 + pmet_PELINETH → phosphatidate-LD-TAG pool + Linoleoyl Ethanolamide  (extracellular)
   Genes: PLD1

301. Formation of Linoleoyl Ethanolamide (No2) (PELINETHNo2)
   0.00029869 prot_O14939 + pmet_PELINETH → phosphatidate-LD-TAG pool + Linoleoyl Ethanolamide  (extracellular)
   Genes: PLD2

302. Formation of Pentadecanoyl Thanolamide (C15:0) (arm) (arm_PENDECAETH)
   H2O + 1-Pentadecanoylglycerophosphoethanolamine (C15:0 Pe) → pmet_PENDECAETH  (extracellular)
   Genes: PLD1 or PLD2

303. Formation of Pentadecanoyl Thanolamide (C15:0) (No1) (PENDECAETHNo1)
   0.00029869 prot_Q13393 + pmet_PENDECAETH → phosphatidate-LD-TAG pool + Pentadecanoyl Thanolamide (C15:0)  (extracellular)
   Genes: PLD1

304. Formation of Pentadecanoyl Thanolamide (C15:0) (No2) (PENDECAETHNo2)
   0.00029869 prot_O14939 + pmet_PENDECAETH → phosphatidate-LD-TAG pool + Pentadecanoyl Thanolamide (C15:0)  (extracellular)
   Genes: PLD2

305. Formation of Palmitoylethanolamide (arm) (arm_PEPALM)
   H2O + 1-Palmitoylglycerophosphoethanolamine → pmet_PEPALM  (extracellular)
   Genes: PLD1 or PLD2

306. Formation of Palmitoylethanolamide (No1) (PEPALMNo1)
   0.00029869 prot_Q13393 + pmet_PEPALM → phosphatidate-LD-TAG pool + Palmitoylethanolamide  (extracellular)
   Genes: PLD1

307. Formation of Palmitoylethanolamide (No2) (PEPALMNo2)
   0.00029869 prot_O14939 + pmet_PEPALM → phosphatidate-LD-TAG pool + Palmitoylethanolamide  (extracellular)
   Genes: PLD2

308. Formation of Stearoyl Ethanolamide (arm) (arm_STEETH)
   H2O + 1-Stearoylglycerophosphoethanolamine → pmet_STEETH  (extracellular)
   Genes: PLD1 or PLD2

309. Formation of Stearoyl Ethanolamide (No1) (STEETHNo1)
   0.00029869 prot_Q13393 + pmet_STEETH → phosphatidate-LD-TAG pool + Stearoyl Ethanolamide  (extracellular)
   Genes: PLD1

310. Formation of Stearoyl Ethanolamide (No2) (STEETHNo2)
   0.00029869 prot_O14939 + pmet_STEETH → phosphatidate-LD-TAG pool + Stearoyl Ethanolamide  (extracellular)
   Genes: PLD2

311. Formation of C14:0-Ethanolamide (arm) (arm_TETDECAETH)
   H2O + 1-Didecanoylglycerophosphoethanolamine (C12:0 Pe) → pmet_TETDECAETH  (extracellular)
   Genes: PLD1 or PLD2

312. Formation of C14:0-Ethanolamide (No1) (TETDECAETHNo1)
   0.00029869 prot_Q13393 + pmet_TETDECAETH → phosphatidate-LD-TAG pool + C14:0-Ethanolamide, Tetradecanoyl Ethanolamide  (extracellular)
   Genes: PLD1

313. Formation of C14:0-Ethanolamide (No2) (TETDECAETHNo2)
   0.00029869 prot_O14939 + pmet_TETDECAETH → phosphatidate-LD-TAG pool + C14:0-Ethanolamide, Tetradecanoyl Ethanolamide  (extracellular)
   Genes: PLD2

314. Formation of C13:0-Ethanolamide (arm) (arm_TRIDECETH)
   H2O + 1-Tridecanoylglycerophosphoethanolamine (C13:0 Pe) → pmet_TRIDECETH  (extracellular)
   Genes: PLD1 or PLD2

315. Formation of C13:0-Ethanolamide (No1) (TRIDECETHNo1)
   0.00029869 prot_Q13393 + pmet_TRIDECETH → phosphatidate-LD-TAG pool + Tridecanoyl Thanolamide (C13:0)  (extracellular)
   Genes: PLD1

316. Formation of C13:0-Ethanolamide (No2) (TRIDECETHNo2)
   0.00029869 prot_O14939 + pmet_TRIDECETH → phosphatidate-LD-TAG pool + Tridecanoyl Thanolamide (C13:0)  (extracellular)
   Genes: PLD2

317. (No1) (HMR_7591No1)
   1-acylglycerol-3P-LD-TG1 pool [cytosol] + NADP+ [cytosol] + 2.0839e-07 prot_P14550 [extracellular] → acylglycerone-phosphate [cytosol] + H+ [cytosol] + NADPH [cytosol]
   Genes: AKR1A1

318. (reversible) (No1) (HMR_7591_REVNo1)
   acylglycerone-phosphate [cytosol] + H+ [cytosol] + NADPH [cytosol] + 4.2735e-05 prot_P14550 [extracellular] → 1-acylglycerol-3P-LD-TG1 pool [cytosol] + NADP+ [cytosol]
   Genes: AKR1A1

319. (arm) (arm_HMR_7611)
   2-acetyl-1-alkyl-sn-glycero-3-phosphocholine + H2O → pmet_HMR_7611  (cytosol)
   Genes: PAFAH1B1 or PAFAH1B3 or PAFAH2 or PAFAH1B2

320. (No1) (HMR_7611No1)
   pmet_HMR_7611 [cytosol] + 7.5075e-06 prot_P43034 [extracellular] → 1-organyl-2-lyso-sn-glycero-3-phosphocholine [cytosol] + acetate [cytosol] + H+ [cytosol]
   Genes: PAFAH1B1

321. (arm) (arm_HMR_7613)
   1-organyl-2-lyso-sn-glycero-3-phosphocholine + acetyl-CoA → pmet_HMR_7613  (cytosol)
   Genes: LPCAT2 or LPCAT1

322. (No1) (HMR_7613No1)
   0.00038389 prot_Q7L5N7 [extracellular] + pmet_HMR_7613 [cytosol] → 2-acetyl-1-alkyl-sn-glycero-3-phosphocholine [cytosol] + CoA [cytosol]
   Genes: LPCAT2

323. (arm) (arm_HMR_8518)
   2-acetyl-1-alkyl-sn-glycero-3-phosphocholine + H2O → pmet_HMR_8518  (cytosol)
   Genes: PAFAH1B1 or PAFAH1B3 or PAFAH2 or PAFAH1B2

324. (No1) (HMR_8518No1)
   7.5075e-06 prot_P43034 [extracellular] + pmet_HMR_8518 [cytosol] → 1-alkyl-2-lysoglycerol-3-phosphocholine [cytosol] + acetate [cytosol] + H+ [cytosol]
   Genes: PAFAH1B1

325. (arm) (arm_HMR_8521)
   1-alkyl-2-lysoglycerol-3-phosphocholine + acetyl-CoA → pmet_HMR_8521  (cytosol)
   Genes: LPCAT2 or LPCAT1 or LPCAT4

326. (No1) (HMR_8521No1)
   0.00038389 prot_Q7L5N7 [extracellular] + pmet_HMR_8521 [cytosol] → 2-acetyl-1-alkyl-sn-glycero-3-phosphocholine [cytosol] + CoA [cytosol]
   Genes: LPCAT2

327. (No2) (HMR_8521No2)
   0.00038389 prot_Q8NF37 [extracellular] + pmet_HMR_8521 [cytosol] → 2-acetyl-1-alkyl-sn-glycero-3-phosphocholine [cytosol] + CoA [cytosol]
   Genes: LPCAT1

328. (No3) (HMR_8521No3)
   0.00038389 prot_Q643R3 [extracellular] + pmet_HMR_8521 [cytosol] → 2-acetyl-1-alkyl-sn-glycero-3-phosphocholine [cytosol] + CoA [cytosol]
   Genes: LPCAT4

329. (No2) (HMR_8518No2)
   7.5075e-06 prot_Q15102 [extracellular] + pmet_HMR_8518 [cytosol] → 1-alkyl-2-lysoglycerol-3-phosphocholine [cytosol] + acetate [cytosol] + H+ [cytosol]
   Genes: PAFAH1B3

330. (No3) (HMR_8518No3)
   7.5075e-06 prot_Q99487 [extracellular] + pmet_HMR_8518 [cytosol] → 1-alkyl-2-lysoglycerol-3-phosphocholine [cytosol] + acetate [cytosol] + H+ [cytosol]
   Genes: PAFAH2

331. (No4) (HMR_8518No4)
   7.5075e-06 prot_P68402 [extracellular] + pmet_HMR_8518 [cytosol] → 1-alkyl-2-lysoglycerol-3-phosphocholine [cytosol] + acetate [cytosol] + H+ [cytosol]
   Genes: PAFAH1B2

332. (No2) (HMR_7613No2)
   0.00038389 prot_Q8NF37 [extracellular] + pmet_HMR_7613 [cytosol] → 2-acetyl-1-alkyl-sn-glycero-3-phosphocholine [cytosol] + CoA [cytosol]
   Genes: LPCAT1

333. (No2) (HMR_7611No2)
   pmet_HMR_7611 [cytosol] + 7.5075e-06 prot_Q15102 [extracellular] → 1-organyl-2-lyso-sn-glycero-3-phosphocholine [cytosol] + acetate [cytosol] + H+ [cytosol]
   Genes: PAFAH1B3

334. (No3) (HMR_7611No3)
   pmet_HMR_7611 [cytosol] + 7.5075e-06 prot_Q99487 [extracellular] → 1-organyl-2-lyso-sn-glycero-3-phosphocholine [cytosol] + acetate [cytosol] + H+ [cytosol]
   Genes: PAFAH2

335. (No4) (HMR_7611No4)
   pmet_HMR_7611 [cytosol] + 7.5075e-06 prot_P68402 [extracellular] → 1-organyl-2-lyso-sn-glycero-3-phosphocholine [cytosol] + acetate [cytosol] + H+ [cytosol]
   Genes: PAFAH1B2

336. Diacylglycerol Phosphate Kinase (Homo Sapiens) (No1) (DAGKn_hsNo1)
   1,2-diacylglycerol-LD-TAG pool [nucleus] + ATP [nucleus] + 1.2077e-05 prot_Q13574 [extracellular] → ADP [nucleus] + H+ [nucleus] + phosphatidate-LD-TAG pool [nucleus]
   Genes: DGKZ

337. Diacylglycerol Phosphate Kinase (Homo Sapiens) (reversible) (No1) (DAGKn_hs_REVNo1)
   ADP [nucleus] + H+ [nucleus] + phosphatidate-LD-TAG pool [nucleus] + 1.2077e-05 prot_Q13574 [extracellular] → 1,2-diacylglycerol-LD-TAG pool [nucleus] + ATP [nucleus]
   Genes: DGKZ